A KEGG organism pathway
Organism: Wolbachia endosymbiont of Dipetalonema caudispina (Prokaryotes > Bacteria > Alphaproteobacteria > Wolbachia)
Genes are placed on KEGG's reference pathway by orthology. The organism may not use every step.

## Reactions
* Enzyme N6-(dihydrolipoyl)lysine => Enzyme N6-(lipoyl)lysine. Enzyme N6-(dihydrolipoyl)lysine + NAD+ <=> Enzyme N6-(lipoyl)lysine + NADH + H+ (R07618, EC 1.8.1.4). Catalysed by dihydrolipoyl dehydrogenase: lpdA (GOY14_01755), lpdA (GOY14_02510).
* Propanoyl-CoA => (S)-Methylmalonyl-CoA. ATP + Propanoyl-CoA + HCO3- <=> ADP + Orthophosphate + (S)-Methylmalonyl-CoA (R01859, EC 6.4.1.3). Catalysed by propionyl-CoA carboxylase alpha subunit: GOY14_02690; propionyl-CoA carboxylase beta subunit: GOY14_00630.

Name of this pathway: Valine, leucine and isoleucine degradation - Wolbachia endosymbiont of Dipetalonema caudispina
KEGG pathway weu00280
Class: Metabolism > Amino acid metabolism
